Lactobacillus salivarius strain An63 (Tjmoutinho/Lactobacillus): Galactose metabolism
Organism: Ligilactobacillus salivarius
13 reactions and 14 genes.
The model file names no subsystems; reactions are grouped by the subsystem or pathway that their identifiers have in BiGG, VMH, KEGG or MetaCyc, so a group may be only a fragment of its pathway.

- UDP-glucose ⇌ UDP-galactose in the cytosol. UDPglucose 4-epimerase (EC 5.1.3.2), encoded by 1624__SBML_DOTLSBML_DOT__peg_._1747 or 1624__SBML_DOTLSBML_DOT__peg_._688.
- UDP-galactose ⇌ UDP-D-galacto-1,4-furanose in the cytosol. UDP-D-galactopyranose furanomutase (EC 5.4.99.9), encoded by 1624__SBML_DOTLSBML_DOT__peg_._1717.
- UTP + D-Galactose 1-phosphate ⇌ PPi + UDP-galactose in the cytosol. UTP:alpha-D-galactose-1-phosphate uridylyltransferase (EC 2.7.7.10), encoded by 1624__SBML_DOTLSBML_DOT__peg_._1513 or 1624__SBML_DOTLSBML_DOT__peg_._687.
- NAD + Galactitol 1-phosphate ⇌ NADH + H+ + D-Tagatose 6-phosphate in the cytosol. Galactitol-1-phosphate:NAD oxidoreductase (EC 1.1.1.-, 1.1.1.251), encoded by (1624__SBML_DOTLSBML_DOT__peg_._1073 or 1624__SBML_DOTLSBML_DOT__peg_._1074) or (1624__SBML_DOTLSBML_DOT__peg_._1073 or 1624__SBML_DOTLSBML_DOT__peg_._1074).
- UTP + D-Tagatose 6-phosphate ⇌ UDP + H+ + D-Tagatose 1,6-biphosphate in the cytosol. UTP:D-Tagatose 6-phosphate 1-phosphotransferase (EC 2.7.1.11), encoded by 1624__SBML_DOTLSBML_DOT__peg_._1406 or 1624__SBML_DOTLSBML_DOT__peg_._1660.
- CTP + D-Tagatose 6-phosphate ⇌ H+ + CDP + D-Tagatose 1,6-biphosphate in the cytosol. CTP:D-Tagatose 6-phosphate 1-phosphotransferase (EC 2.7.1.11), encoded by 1624__SBML_DOTLSBML_DOT__peg_._1406 or 1624__SBML_DOTLSBML_DOT__peg_._1660.
- ATP + D-Tagatose 6-phosphate ⇌ ADP + H+ + D-Tagatose 1,6-biphosphate in the cytosol. ATP:D-tagatose-6-phosphate 1-phosphotransferase (EC 2.7.1.11, 2.7.1.144, 2.7.1.56), encoded by 1624__SBML_DOTLSBML_DOT__peg_._1032 or 1624__SBML_DOTLSBML_DOT__peg_._41 or (1624__SBML_DOTLSBML_DOT__peg_._1406 or 1624__SBML_DOTLSBML_DOT__peg_._1660) or 1624__SBML_DOTLSBML_DOT__peg_._689.
- ITP + D-Tagatose 6-phosphate ⇌ H+ + IDP + D-Tagatose 1,6-biphosphate in the cytosol. ITP:D-Tagatose 6-phosphate 1-phosphotransferase (EC 2.7.1.11), encoded by 1624__SBML_DOTLSBML_DOT__peg_._1406 or 1624__SBML_DOTLSBML_DOT__peg_._1660.
- H2O + Stachyose → Galactose + Melitose in the cytosol. a-galactosidase (stachyose) (EC 3.2.1.22), encoded by 1624__SBML_DOTLSBML_DOT__peg_._1490 or 1624__SBML_DOTLSBML_DOT__peg_._686.
- H2O + Melibiose ⇌ D-Glucose + Galactose in the cytosol. melibiose galactohydrolase (EC 3.2.1.22), encoded by 1624__SBML_DOTLSBML_DOT__peg_._1490 or 1624__SBML_DOTLSBML_DOT__peg_._686.
- ATP + Galactose ⇌ ADP + H+ + D-Galactose 1-phosphate in the cytosol. ATP:D-galactose 1-phosphotransferase (EC 2.7.1.6), encoded by 1624__SBML_DOTLSBML_DOT__peg_._689.
- H2O + Melitose → Sucrose + Galactose in the cytosol. Raffinose galactohydrolase (EC 3.2.1.22), encoded by 1624__SBML_DOTLSBML_DOT__peg_._1490 or 1624__SBML_DOTLSBML_DOT__peg_._686.
- H2O + Manninotriose → Galactose + Melibiose in the cytosol. rxn03838 (EC 3.2.1.22), encoded by 1624__SBML_DOTLSBML_DOT__peg_._1490 or 1624__SBML_DOTLSBML_DOT__peg_._686.

Genes: 1624__SBML_DOTLSBML_DOT__peg_._1406, 1624__SBML_DOTLSBML_DOT__peg_._1660, 1624__SBML_DOTLSBML_DOT__peg_._1032, 1624__SBML_DOTLSBML_DOT__peg_._41, 1624__SBML_DOTLSBML_DOT__peg_._689, 1624__SBML_DOTLSBML_DOT__peg_._1747, 1624__SBML_DOTLSBML_DOT__peg_._688, 1624__SBML_DOTLSBML_DOT__peg_._1717, 1624__SBML_DOTLSBML_DOT__peg_._1490, 1624__SBML_DOTLSBML_DOT__peg_._686, 1624__SBML_DOTLSBML_DOT__peg_._1073, 1624__SBML_DOTLSBML_DOT__peg_._1074, 1624__SBML_DOTLSBML_DOT__peg_._1513, 1624__SBML_DOTLSBML_DOT__peg_._687